One subsystem of Model Exported from COBRA Toolbox (sybirg/S12_gem), a genome-scale metabolic model of an organism or community that the file does not name: 4 reactions and 5 genes.

- hydrogencarbonate + H+ <=> CO2 + H2O in the unknownCompartment1. carbonic anhydrase;carbonate dehydratase;beta-carbonic anhydrase, encoded by RPPX_RS08875. PMID 2433278.
- 2-oxoglutarate + L-alanine <=> L-glutamate + pyruvate in the unknownCompartment1. alanine aminotransferase;alanine:2-oxoglutarate aminotransferase;alanine transaminase;glutamatemdashpyruvate aminotransferase;L-alanine:2-oxoglutarate aminotransferase, encoded by RPPX_RS05070 or RPPX_RS16810.
- hydrogencarbonate + phosphoenolpyruvate => oxaloacetate + phosphate in the unknownCompartment1. phosphoenolpyruvate carboxylase, encoded by RPPX_RS15245.
- (S)-malate + NAD+ <=> NADH + oxaloacetate + H+ in the unknownCompartment1. malate dehydrogenase;malate dehydrogenase (NAD-linked);malate dehydrogenase (NAD), encoded by RPPX_RS05905.

Genes: RPPX_RS08875, RPPX_RS05070, RPPX_RS16810, RPPX_RS15245, RPPX_RS05905

Subsystem: C4 photosynthetic carbon assimilation cycle, NAD-ME type